Oleic Acid Oxidation (SMP0465748)

Organism: Helicobacter canadensis MIT 98-5491
Category: Metabolite Pathway / Metabolic
Propagated by homology from SMP0002039

Description:
The process of oleic acid B-oxidation starts with a 2-trans,5-cis-tetradecadienoyl-CoA that can be either be processed by an enoyl-CoA hydratase by interacting with a water molecules resulting in a 3-hydroxy-5-cis-tetradecenoyl-CoA, which can be oxidized in the fatty acid beta-oxidation. On the other hand 2-trans,5-cis-tetradecadienoyl-CoA can become a 3-trans,5-cis-tetradecadienoyl-CoA through a isomerase. This results interact with a water molecule through a acyl-CoA thioesterase resulting in a hydrogen ion, a coenzyme A and a 3,5-tetradecadienoate